One subsystem of GCF_022132425.1 (pascalaldo/bigg_models_data), a genome-scale metabolic model of an organism or community that the file does not name: 19 reactions and 7 genes.
The model file names no subsystems; reactions are grouped by the subsystem or pathway that their identifiers have in BiGG, VMH, KEGG or MetaCyc, so a group may be only a fragment of its pathway.

1. DATP:uridine 5'-phosphotransferase, EC 2.7.1.48
   DATP + Uridine => DADP + H+ + UMP  (cytosol)
   Genes: CLOINNGCF_022132425_07495

2. DCMP deaminase, EC 3.5.4.12
   DCMP + H2O + H+ => DUMP + Ammonium  (cytosol)
   Genes: CLOINNGCF_022132425_04730 or CLOINNGCF_022132425_14715

3. DGTP:uridine 5'-phosphotransferase, EC 2.7.1.48
   DGTP + Uridine => DGDP + H+ + UMP  (cytosol)
   Genes: CLOINNGCF_022132425_07495

4. DTTP:uridine 5'-phosphotransferase, EC 2.7.1.48
   DTTP + Uridine => DTDP + H+ + UMP  (cytosol)
   Genes: CLOINNGCF_022132425_07495

5. Pyrimidine-nucleoside phosphorylase (cytosine), EC 2.4.2.2
   Cytosine + Alpha-D-Ribose 1-phosphate <=> Cytidine + Phosphate  (cytosol)
   Genes: CLOINNGCF_022132425_00860

6. DATP:cytidine 5'-phosphotransferase, EC 2.7.1.48
   Cytidine + DATP => CMP + DADP + H+  (cytosol)
   Genes: CLOINNGCF_022132425_07495

7. DCTP:cytidine 5'-phosphotransferase, EC 2.7.1.48
   Cytidine + DCTP => CMP + DCDP + H+  (cytosol)
   Genes: CLOINNGCF_022132425_07495

8. DGTP:cytidine 5'-phosphotransferase, EC 2.7.1.48
   Cytidine + DGTP => CMP + DGDP + H+  (cytosol)
   Genes: CLOINNGCF_022132425_07495

9. DTTP:cytidine 5'-phosphotransferase, EC 2.7.1.48
   Cytidine + DTTP => CMP + DTDP + H+  (cytosol)
   Genes: CLOINNGCF_022132425_07495

10. DUTP:cytidine 5'-phosphotransferase, EC 2.7.1.48
   Cytidine + DUTP <=> CMP + DUDP + H+  (cytosol)
   Genes: CLOINNGCF_022132425_07495

11. ITP:cytidine 5'-phosphotransferase, EC 2.7.1.48
   Cytidine + ITP => CMP + H+ + IDP  (cytosol)
   Genes: CLOINNGCF_022132425_05390 or CLOINNGCF_022132425_07495

12. Pyruvate kinase(5), EC 2.7.1.40
   H+ + IDP + Phosphoenolpyruvate => ITP + Pyruvate  (cytosol)
   Genes: CLOINNGCF_022132425_08520

13. Uridine kinase (ITP:Uridine), EC 2.7.1.48
   ITP + Uridine => H+ + IDP + UMP  (cytosol)
   Genes: CLOINNGCF_022132425_05390 or CLOINNGCF_022132425_07495

14. UTP:cytidine 5'-phosphotransferase, EC 2.7.1.48
   Cytidine + UTP => CMP + H+ + UDP  (cytosol)
   Genes: CLOINNGCF_022132425_07495

15. RNTR3_2
   CTP + Reduced FMN => DCTP + FMN C17H19N4O9P + H2O  (cytosol)
   Genes: CLOINNGCF_022132425_03380

16. DCTP:uridine 5'-phosphotransferase, EC 2.7.1.48
   DCTP + Uridine => DCDP + H+ + UMP  (cytosol)
   Genes: CLOINNGCF_022132425_07495

17. RNTR4_2
   Reduced FMN + UTP => DUTP + FMN C17H19N4O9P + H2O  (cytosol)
   Genes: CLOINNGCF_022132425_03380

18. DUTP:uridine 5'-phosphotransferase, EC 2.7.1.48
   DUTP + Uridine => DUDP + H+ + UMP  (cytosol)
   Genes: CLOINNGCF_022132425_07495

19. UTP:uridine 5'-phosphotransferase, EC 2.7.1.48
   Uridine + UTP => H+ + UDP + UMP  (cytosol)
   Genes: CLOINNGCF_022132425_07495

Subsystem: Pyrimidine metabolism